AGORA2 Escherichia coli KTE168: Thiamine metabolism
Organism: Escherichia coli KTE168
15 reactions and 23 genes.

1. 4-amino-5-hydroxymethyl-2-methylpyrimidine synthetase (AHMMPS)
   5-amino-1-(5-phospho-D-ribosyl)imidazole + Water => 4-Amino-5-hydroxymethyl-2-methylpyrimidine + glycolaldehyde + 0.5 O2 + hydrogenphosphate  (cytosol)
   Genes: WKO_RS03075
   MetaNetX MNXR80464

2. hydroxymethylpyrimidine kinase (ATP) (HMPK1), EC 2.7.1.49
   4-Amino-5-hydroxymethyl-2-methylpyrimidine + ATP => 4-Amino-2-methyl-5-phosphomethylpyrimidine + ADP + proton  (cytosol)
   Genes: WKO_RS12855
   MetaNetX MNXR2985

3. phosphomethylpyrimidine kinase (PMPK), EC 2.7.4.7
   4-Amino-2-methyl-5-phosphomethylpyrimidine + ATP => 2-Methyl-4-amino-5-hydroxymethylpyrimidine diphosphate + ADP  (cytosol)
   Genes: 1169399.3.2283_18.peg
   MetaNetX MNXR69768

4. thiamine-phosphate diphosphorylase (TMPPP), EC 2.5.1.3
   2-Methyl-4-amino-5-hydroxymethylpyrimidine diphosphate + 4-Methyl-5-(2-phosphoethyl)-thiazole + proton => Diphosphate + Thiamin monophosphate  (cytosol)
   Genes: WKO_RS03080
   MetaNetX MNXR55960

5. Thiamin Phosphatase (THMP), EC 3.1.3.1, 3.1.3.100, 3.1.3.2
   Water + Thiamin monophosphate => hydrogenphosphate + Thiamin  (cytosol)
   Genes: WP_001350296.1
   KEGG R02135; MetaNetX MNXR104823

6. thiamine kinase (TMK), EC 2.7.1.89
   ATP + Thiamin => ADP + proton + Thiamin monophosphate  (cytosol)
   Genes: WP_001116598.1 or WKO_RS17535

7. thiamine-phosphate kinase (TMPK), EC 2.7.4.16
   ATP + Thiamin monophosphate => ADP + Thiamine diphosphate  (cytosol)
   Genes: WKO_RS21170 or WP_000742109.1

8. Thiamine-phosphate diphosphorylase (TMPPP_1)
   2-Methyl-4-amino-5-hydroxymethylpyrimidine diphosphate + 4-Methyl-5-[2-(phosphonooxy)ethyl]-1,3-thiazole-2-carboxylate + 2 proton <=> Carbon dioxide + Diphosphate + Thiamin monophosphate  (cytosol)
   Genes: 1169399.3.4310_5.peg

9. thiaminase (TMN), EC 3.5.99.2
   Water + Thiamin => 4-Amino-5-hydroxymethyl-2-methylpyrimidine + 4-Methyl-5-(2-hydroxyethyl)-thiazole + proton  (cytosol)
   Genes: WP_001237072.1 or WKO_RS19800 or WP_000766886.1
   MetaNetX MNXR5106

10. hydroxyethylthiazole kinase (HETZK), EC 2.7.1.50
   4-Methyl-5-(2-hydroxyethyl)-thiazole + ATP => 4-Methyl-5-(2-phosphoethyl)-thiazole + ADP + proton  (cytosol)
   Genes: WKO_RS12850 or WP_001195616.1
   MetaNetX MNXR2946

11. 4-amino-2-methyl-5-phosphomethylpyrimidine synthetase (AMPMS2)
   5-amino-1-(5-phospho-D-ribosyl)imidazole + Water + Nicotinamide adenine dinucleotide => 4-Amino-2-methyl-5-phosphomethylpyrimidine + 2 Formate + 3 proton + Nicotinamide adenine dinucleotide - reduced  (cytosol)
   MetaNetX MNXR68362

12. 4-amino-2-methyl-5-phosphomethylpyrimidine synthetase (AMPMS3)
   5-amino-1-(5-phospho-D-ribosyl)imidazole + S-Adenosyl-L-methionine => 4-Amino-2-methyl-5-phosphomethylpyrimidine + carbon monoxide + 5-Deoxyadenosine + Formate + 2 proton + L-methionine  (cytosol)
   Genes: 1169399.3.4311_16.peg

13. tRNA uracil 4-sulfurtransferase (THII)
   Adenylyl-[ThiS protein] + S-sulfanylcysteine-[IscS protein] + Nicotinamide adenine dinucleotide phosphate - reduced <=> AMP + HS-[IscS protein] + Nicotinamide adenine dinucleotide phosphate + Thiocarboxy-[ThiS protein]  (cytosol)
   Genes: 1169399.3.545_15.peg

14. Thiazole synthase (DXYTST)
   1-deoxy-D-xylulose 5-phosphate + Iminoglycine + Thiocarboxy-[ThiS protein] <=> 2-[(2R,5Z)-2-Carboxy-4-methylthiazol-5(2H)-ylidene]ethyl phosphate + 2 Water + proton + [ThiS protein]  (cytosol)
   Genes: 1169399.3.4307.peg

15. thiazole phosphate synthesis (THZPSN)
   ATP + L-cysteine + 1-deoxy-D-xylulose 5-phosphate + L-tyrosine => 4-Hydroxy-benzyl alcohol + 4-Methyl-5-(2-phosphoethyl)-thiazole + L-alanine + AMP + Carbon dioxide + Water + proton + Diphosphate  (cytosol)
   Genes: WKO_RS03085 and unknown gene and (WKO_RS03090 or WP_001166248.1) and WP_000144575.1 and unknown gene and WKO_RS03095
   MetaNetX MNXR69971

Genes: WKO_RS03075, 1169399.3.4311_16.peg, 1169399.3.4307.peg, WKO_RS12850, WP_001195616.1, WKO_RS12855, 1169399.3.2283_18.peg, 1169399.3.545_15.peg, WP_001350296.1, WKO_RS03085, WKO_RS03090, WP_001166248.1, WP_000144575.1, WKO_RS03095, WP_001116598.1, WKO_RS17535, WP_001237072.1, WKO_RS19800, WP_000766886.1, WKO_RS21170, WP_000742109.1, WKO_RS03080, 1169399.3.4310_5.peg